Lactobacillus acidophilus CIP 76.13 (Tjmoutinho/Lactobacillus): Purine metabolism
Organism: Lactobacillus acidophilus DSM 20079 = JCM 1132 = NBRC 13951 = CIP 76.13
45 reactions and 35 genes.
The model file names no subsystems; reactions are grouped by the subsystem or pathway that their identifiers have in BiGG, VMH, KEGG or MetaCyc, so a group may be only a fragment of its pathway.

- H2O + ATP => ADP + Phosphate + H+ in the cytosol. ATP phosphohydrolase (protein-secreting) (EC 3.6.1.15, 3.6.1.3, 3.6.1.5), encoded by 1226675_._3_._peg_._34.
- H2O + Guanosine 3',5'-bis(diphosphate) => PPi + GDP in the cytosol. guanosine-3',5'-bis(diphosphate) 3'-diphosphohydrolase (EC 3.1.7.2), encoded by 1226675_._3_._peg_._1208.
- ATP + AMP + H+ <=> 2 ADP in the cytosol. ATP:AMP phosphotransferase (EC 2.7.4.3), encoded by 1226675_._3_._peg_._617.
- GTP + trdrd => H2O + dGTP + trdox in the cytosol. 2'-Deoxyguanosine 5'-triphosphate:oxydized-thioredoxin 2'-oxidoreductase (EC 1.17.4.2), encoded by 1226675_._3_._peg_._474.
- ATP + Deoxyguanosine <=> ADP + H+ + dGMP in the cytosol. ATP:deoxyguanosine 5'-phosphotransferase (EC 2.7.1.113), encoded by ((1226675_._3_._peg_._293 or 1226675_._3_._peg_._294) and (1226675_._3_._peg_._293 or 1226675_._3_._peg_._294)) or (1226675_._3_._peg_._293 or 1226675_._3_._peg_._294).
- ATP + H+ + dGMP <=> ADP + dGDP in the cytosol. ATP:(d)GMP phosphotransferase (EC 2.7.4.12, 2.7.4.8), encoded by 1226675_._3_._peg_._1589 or 1226675_._3_._peg_._1589.
- H2O + Adenosine <=> D-Ribose + Adenine in the cytosol. Adenosine ribohydrolase (EC 3.2.2.1, 3.2.2.7, 3.2.2.8), encoded by 1226675_._3_._peg_._1142.
- H2O + Xanthosine <=> D-Ribose + XAN in the cytosol. Xanthosine ribohydrolase (EC 3.2.2.1, 3.2.2.8), encoded by 1226675_._3_._peg_._1142.
- H2O + Inosine <=> D-Ribose + HYXN in the cytosol. Inosine ribohydrolase (EC 3.2.2.1, 3.2.2.2, 3.2.2.8), encoded by 1226675_._3_._peg_._1142.
- H2O + Guanosine <=> D-Ribose + Guanine in the cytosol. Guanosine ribohydrolase (EC 3.2.2.1, 3.2.2.8), encoded by 1226675_._3_._peg_._1142.
- PRPP + Guanine => PPi + H+ + GMP in the cytosol. GMP:diphosphate 5-phospho-alpha-D-ribosyltransferase (EC 2.4.2.22, 2.4.2.7, 2.4.2.8), encoded by 1226675_._3_._peg_._899.
- NADPH + 2 H+ + GMP => NADP + NH3 + IMP in the cytosol. inosine-5'-phosphate:NADP+ oxidoreductase (aminating) (EC 1.6.6.8, 1.7.1.7), encoded by 1226675_._3_._peg_._240.
- GTP + L-Aspartate + IMP => Phosphate + GDP + 2 H+ + Adenylosuccinate in the cytosol. IMP:L-aspartate ligase (GDP-forming) (EC 6.3.4.4), encoded by 1226675_._3_._peg_._239.
- Adenylosuccinate <=> AMP + Fumarate in the cytosol. N6-(1,2-dicarboxyethyl)AMP AMP-lyase (fumarate-forming) (EC 4.3.2.2), encoded by 1226675_._3_._peg_._238 or 1226675_._3_._peg_._238.
- SAICAR <=> H+ + Fumarate + AICAR in the cytosol. 1-(5'-Phosphoribosyl)-5-amino-4-(N-succinocarboxamide)-imidazole AMP-lyase (EC 4.3.2.2), encoded by 1226675_._3_._peg_._238 or 1226675_._3_._peg_._238.
- 10-Formyltetrahydrofolate + AICAR <=> Tetrahydrofolate + FAICAR in the cytosol. 10-Formyltetrahydrofolate:5'-phosphoribosyl-5-amino-4-imidazolecarboxamide formyltransferase (EC 2.1.2.3), encoded by 1226675_._3_._peg_._1807 and 1226675_._3_._peg_._1807.
- 10-Formyltetrahydrofolate + GAR <=> H+ + Tetrahydrofolate + N-Formyl-GAR in the cytosol. 10-Formyltetrahydrofolate:5'-phosphoribosylglycinamide formyltransferase (EC 2.1.2.2), encoded by 1226675_._3_._peg_._1808 or 1226675_._3_._peg_._1808.
- H2O + ATP + L-Glutamine + N-Formyl-GAR => ADP + Phosphate + L-Glutamate + H+ + 5'-Phosphoribosylformylglycinamidine in the cytosol. 5'-Phosphoribosylformylglycinamide:L-glutamine amido-ligase (ADP-forming) (EC 6.3.5.3), encoded by 1226675_._3_._peg_._1811 and 1226675_._3_._peg_._1812 and 1226675_._3_._peg_._1813.
- ATP + 5'-Phosphoribosylformylglycinamidine <=> ADP + Phosphate + H+ + AIR in the cytosol. 2-(Formamido)-N1-(5-phosphoribosyl)acetamidine cyclo-ligase (ADP-forming) (EC 6.3.3.1), encoded by 1226675_._3_._peg_._1809 or 1226675_._3_._peg_._1809.
- H2O + IMP <=> FAICAR in the cytosol. IMP 1,2-hydrolase (decyclizing) (EC 2.1.2.3, 3.5.4.10), encoded by 1226675_._3_._peg_._1807 and 1226675_._3_._peg_._1807.
- H2O + NAD + IMP <=> NADH + H+ + XMP in the cytosol. IMP:NAD+ oxidoreductase (EC 1.1.1.205), encoded by 1226675_._3_._peg_._506.
- H2O + ATP + L-Glutamine + XMP => PPi + AMP + L-Glutamate + 3 H+ + GMP in the cytosol. Xanthosine-5'-phosphate:L-glutamine amido-ligase (AMP-forming) (EC 6.3.5.2), no gene assigned.
- ATP + H+ + GMP <=> ADP + GDP in the cytosol. ATP:GMP phosphotransferase (EC 2.7.4.8), encoded by 1226675_._3_._peg_._1589 or 1226675_._3_._peg_._1589.
- H2O + H+ + Guanine => NH3 + XAN in the cytosol. Guanine aminohydrolase (EC 3.5.4.3), encoded by 1226675_._3_._peg_._1792.
- PRPP + XAN => PPi + H+ + XMP in the cytosol. XMP:pyrophosphate phosphoribosyltransferase (EC 2.4.2.22, 2.4.2.8), encoded by 1226675_._3_._peg_._899 or 1226675_._3_._peg_._546.
- PRPP + HYXN => PPi + H+ + IMP in the cytosol. IMP:diphosphate phospho-D-ribosyltransferase (EC 2.4.2.8), encoded by 1226675_._3_._peg_._899.
- PRPP + Adenine => PPi + AMP + H+ in the cytosol. AMP:diphosphate phospho-D-ribosyltransferase (EC 2.4.2.7, 2.4.2.8), encoded by 1226675_._3_._peg_._1514.
- H2O + L-Glutamine + PRPP => PPi + L-Glutamate + H+ + 5-Phosphoribosylamine in the cytosol. 5-phosphoribosylamine:diphosphate phospho-alpha-D-ribosyltransferase (glutamate-amidating) (EC 2.4.2.14), encoded by 1226675_._3_._peg_._1810.
- ATP + Glycine + 5-Phosphoribosylamine => ADP + Phosphate + H+ + GAR in the cytosol. 5-Phospho-D-ribosylamine:glycine ligase (ADP-forming) (EC 6.3.4.13), encoded by 1226675_._3_._peg_._1806.
- ATP + L-Aspartate + 5'-Phosphoribosyl-4-carboxy-5-aminoimidazole => ADP + Phosphate + H+ + SAICAR in the cytosol. 1-(5-Phosphoribosyl)-5-amino-4-carboxyimidazole:L-aspartate ligase (ADP-forming) (EC 6.3.2.6), encoded by 1226675_._3_._peg_._1814 or 1226675_._3_._peg_._1809.
- H2O + ADPribose => AMP + 2 H+ + ribose-5-phosphate in the cytosol. ADPribose ribophosphohydrolase (EC 3.6.1.-, 3.6.1.13, 3.6.1.21), encoded by 1226675_._3_._peg_._1097.
- ATP + Deoxyadenosine <=> ADP + H+ + dAMP in the cytosol. ATP:deoxyadenosine 5'-phosphotransferase (EC 2.7.1.76), encoded by (1226675_._3_._peg_._293 or 1226675_._3_._peg_._294) and (1226675_._3_._peg_._293 or 1226675_._3_._peg_._294).
- ATP + H+ + dAMP <=> ADP + dADP in the cytosol. ATP:dAMP phosphotransferase (EC 2.7.4.11, 2.7.4.3), encoded by 1226675_._3_._peg_._617.
- ADP + trdrd => H2O + dADP + trdox in the cytosol. 2'-Deoxyadenosine 5'-diphosphate:oxidized-thioredoxin 2'-oxidoreductase (EC 1.17.4.1), encoded by 1226675_._3_._peg_._110 and 1226675_._3_._peg_._111.
- ATP + GTP <=> AMP + 2 H+ + Guanosine 5'-triphosphate,3'-diphosphate in the cytosol. ATP:GTP 3'-diphosphotransferase (EC 2.7.6.5), encoded by 1226675_._3_._peg_._1208 or (1226675_._3_._peg_._1696 or 1226675_._3_._peg_._931).
- ATP => PPi + H+ + cAMP in the cytosol. ATP diphosphate-lyase (cyclizing; 3',5'-cyclic-AMP-forming) (EC 4.6.1.1), encoded by 1226675_._3_._peg_._930 or 1226675_._3_._peg_._930.
- H2O + 2',3'-Cyclic AMP => H+ + 3'-AMP in the cytosol. 2',3'-Cyclic AMP 3'-nucleotidohydrolase (EC 3.1.4.16), encoded by 1226675_._3_._peg_._1227.
- H2O + 2',3'-Cyclic GMP => H+ + Gp in the cytosol. 2',3'-Cyclic GMP 3'-nucleotidohydrolase (EC 3.1.4.16), encoded by 1226675_._3_._peg_._1227.
- ATP + Adenosine <=> ADP + AMP + H+ in the cytosol. ATP:adenosine 5'-phosphotransferase (EC 2.7.1.20, 2.7.1.74), encoded by 1226675_._3_._peg_._1803.
- GDP + trdrd => H2O + dGDP + trdox in the cytosol. 2'-Deoxyguanosine 5'-diphosphate:oxidized-thioredoxin 2'-oxidoreductase (EC 1.17.4.1), encoded by 1226675_._3_._peg_._110 and 1226675_._3_._peg_._111.
- H2O + 5-Hydroxyisourate => H+ + 5-Hydroxy-2-oxo-4-ureido-2,5-dihydro-1H-imidazole-5-carboxylate in the cytosol. 5-Hydroxyisourate amidohydrolase (EC 3.5.2.17), encoded by 1226675_._3_._peg_._1641 or 1226675_._3_._peg_._1642.
- 5-Hydroxy-2-oxo-4-ureido-2,5-dihydro-1H-imidazole-5-carboxylate => CO2 + (R)-Allantoin in the cytosol. rxn04457, no gene assigned.
- H2O + H+ + Deoxyadenosine => NH3 + Deoxyinosine in the cytosol. Deoxyadenosine aminohydrolase (EC 3.5.4.4), encoded by 1226675_._3_._peg_._1792.
- H2O + H+ + Adenosine => NH3 + Inosine in the cytosol. Adenosine aminohydrolase (EC 3.5.4.4), encoded by 1226675_._3_._peg_._1792.
- ATP + trdrd => H2O + dATP + trdox in the cytosol. 2'-Deoxyadenosine 5'-triphosphate:oxydized-thioredoxin 2'-oxidoreductase (EC 1.17.4.2), encoded by 1226675_._3_._peg_._474.

Genes: 1226675_._3_._peg_._899, 1226675_._3_._peg_._34, 1226675_._3_._peg_._238, 1226675_._3_._peg_._1208, 1226675_._3_._peg_._240, 1226675_._3_._peg_._617, 1226675_._3_._peg_._474, 1226675_._3_._peg_._293, 1226675_._3_._peg_._294, 1226675_._3_._peg_._1142, 1226675_._3_._peg_._1514, 1226675_._3_._peg_._1810, 1226675_._3_._peg_._239, 1226675_._3_._peg_._1589, 1226675_._3_._peg_._1814, 1226675_._3_._peg_._1809, 1226675_._3_._peg_._546, 1226675_._3_._peg_._1807, 1226675_._3_._peg_._1097, 1226675_._3_._peg_._1806, 1226675_._3_._peg_._110, 1226675_._3_._peg_._111, 1226675_._3_._peg_._1696, 1226675_._3_._peg_._931, 1226675_._3_._peg_._930, 1226675_._3_._peg_._1227, 1226675_._3_._peg_._506, 1226675_._3_._peg_._1811, 1226675_._3_._peg_._1812, 1226675_._3_._peg_._1813, 1226675_._3_._peg_._1803, 1226675_._3_._peg_._1641, 1226675_._3_._peg_._1642, 1226675_._3_._peg_._1792, 1226675_._3_._peg_._1808